4 hydroxyphenylacetate catabolism in Oceanobacillus picturae S1
Subsystem of EMBL GEMs Oceanobacillus picturae S1, a genome-scale metabolic model of Oceanobacillus picturae S1. It holds 6 reactions and 2 genes.
The model file names no subsystems; reactions are grouped by the subsystem or pathway that their identifiers have in BiGG, VMH, KEGG or MetaCyc, so a group may be only a fragment of its pathway.

1. 4 hydroxyphenylacetate 3 monooxygenase FADH2, EC 1.14.14.9
   FADH2 + O2 + 4-Hydroxyphenylacetate => FAD + H2O + 3-4-Dihydroxyphenylacetate  (cytosol)
   Genes: WP_036578614.1

2. 3 4 dihydroxyphenylacetate 2 3 dioxygenase, EC 1.13.11.15
   O2 + 3-4-Dihydroxyphenylacetate => H+ + 2-Hydroxy-5-carboxymethylmuconate-Semialdehyde  (cytosol)

3. 4 carboxy 2 hydroxymuconate 6 semialdehyde dehydrogenase, EC 1.2.1.60
   H2O + NAD+ + 2-Hydroxy-5-carboxymethylmuconate-Semialdehyde => 2 H+ + NADH + 5-Carboxymethyl-2-hydroxymuconate  (cytosol)

4. 5 carboxy 2 oxohept 3 enedioate decarboxylation
   H+ + 5-Carboxy-2-oxohept-3-enedioate => CO2 + 2-Hydroxyhepta-2-4-dienedioate  (cytosol)
   Genes: WP_036575013.1

5. 2hh24dd hydratase
   H2O + 2-Hydroxyhepta-2-4-dienedioate => 4-Hydroxy-2-ketopimelate  (cytosol)

6. 4h2kpi Lyase, EC 4.1.2.52
   4-Hydroxy-2-ketopimelate => Pyruvate + Succinic semialdehyde  (cytosol)

Genes: WP_036578614.1, WP_036575013.1